AGORA2 Enterococcus faecalis Merz204: Squalene and cholesterol synthesis
Organism: Enterococcus faecalis Merz204
5 reactions and 5 genes.

reaction | equation | compartment | EC | gene rule | PMID
HMGCOAS: Hydroxymethylglutaryl CoA synthase | CoA + H+ + Hydroxymethylglutaryl-CoA ⇌ Acetoacetyl-CoA + Acetyl-CoA + H2O | cytosol | 2.3.3.10 | WU7_RS10270 | -
MEVK1c: Mevalonate Kinase (ATP) Cytosol | ATP + (R)-mevalonate → (R)-5-phosphonatomevalonate(3-) + ADP + H+ | cytosol | - | WU7_RS07890 | -
PMEVKc: Phosphomevalonate Kinase, Cytosol | (R)-5-phosphonatomevalonate(3-) + ATP → (R)-5-Diphosphomevalonate + ADP | cytosol | - | WU7_RS07880 | -
DPMVDc: Diphosphomevalonate Decarboxylase, Cytosol | (R)-5-Diphosphomevalonate + ATP → ADP + CO2 + Isopentenyl diphosphate + phosphate | cytosol | - | WU7_RS07885 | -
IPDDI: Isopentenyl-Diphosphate D-Isomerase | Isopentenyl diphosphate ⇌ Dimethylallyl diphosphate | cytosol | 5.3.3.2 | WU7_RS07875 | -

Genes: WU7_RS07885, WU7_RS10270, WU7_RS07875, WU7_RS07890, WU7_RS07880